Steroid biosynthesis in Fusarium graminearum
Subsystem of Fusarium_graminearum_carvefungi (JorgeAEP/JorgeEspejel_MasterThesis), a genome-scale metabolic model of Fusarium graminearum. It holds 17 reactions and 11 genes.
The model file names no subsystems; reactions are grouped by the subsystem or pathway that their identifiers have in BiGG, VMH, KEGG or MetaCyc, so a group may be only a fragment of its pathway.

- H+ + NADPH(4-) + dioxygen + squalene -> (S)-2,3-epoxysqualene + water + NADP(3-) in the endoplasmic reticulum. squalene.NADPH-hemoprotein:oxygen oxidoreductase (2.3-epoxidizing) (1.14.14.17), encoded by FGSG_06215.
- (S)-2,3-epoxysqualene -> lanosterol in the endoplasmic reticulum. (S)-2.3-Epoxysqualene mutase (cyclizing. lanosterol-forming) (5.4.99.7), encoded by FGSG_05950.
- acyl-CoA + lanosterol + 2 H+ -> coenzyme A(4-) + lanosteryl ester in the endoplasmic reticulum. sterol O-acyltransferase (2.3.1.26), encoded by FGSG_09863 or FGSG_02016.
- S-adenosyl-L-methionine zwitterion + zymosterol -> S-adenosyl-L-homocysteine zwitterion + fecosterol + 2 H+ in the cytosol. S-Adenosyl-L-methionine:zymosterol C-methyltransferase (2.1.1.41), encoded by XP_011323031.1.
- fecosterol -> 9xi-episterol in the cytosol. (5.3.3.5), encoded by FGSG_03219 or FGSG_13242.
- acyl-CoA + 9xi-episterol + 2 H+ -> coenzyme A(4-) + episterol ester in the endoplasmic reticulum. sterol O-acyltransferase (2.3.1.26), encoded by FGSG_09863 or FGSG_02016.
- acyl-CoA + ergosterol + 2 H+ -> coenzyme A(4-) + ergosteryl ester in the endoplasmic reticulum. sterol O-acyltransferase (2.3.1.26), encoded by FGSG_09863 or FGSG_02016.
- acyl-CoA + fecosterol + 2 H+ -> coenzyme A(4-) + fecosterol ester in the endoplasmic reticulum. sterol O-acyltransferase (2.3.1.26), encoded by FGSG_09863 or FGSG_02016.
- acyl-CoA + zymosterol + 2 H+ -> coenzyme A(4-) + zymosterol ester in the endoplasmic reticulum. sterol O-acyltransferase (2.3.1.26), encoded by FGSG_09863 or FGSG_02016.
- cholesterol ester + water -> fatty acid + cholesterol in the lipid particle. cholesterol ester acylhydrolase (3.1.1.13), encoded by FGSG_07555.
- zymosterol -> 5alpha-cholesta-7,24-dien-3beta-ol in the cytosol. delta8.24-Cholestadien-3beta-ol delta7-delta8-isomerase (5.3.3.5), encoded by FGSG_03219 or FGSG_13242.
- lathosterol + NADP(3-) <-> 5alpha-cholesta-7,24-dien-3beta-ol + NADPH(4-) + H+ in the cytosol. lanosterol D24-reductase (1.3.1.72), encoded by FGSG_09265.
- zymosterol + NADPH(4-) + H+ <-> zymostenol + NADP(3-) in the cytosol. (1.3.1.72), encoded by FGSG_09265.
- zymostenol -> lathosterol in the cytosol. 5alpha-Cholest-7-en-3beta-ol delta7-delta8-isomerase (5.3.3.5), encoded by FGSG_03219 or FGSG_13242.
- lathosterol + 2 ferrocytochrome b5 + dioxygen + 2 H+ -> 7-dehydrocholesterol + 2 ferricytochrome b5 + 2 water in the cytosol. lathosterol,ferrocytochrome b5:oxygen oxidoreductase 5,6-dehydrogenating(1.14.19.20), encoded by XP_011318434.1.
- 7-dehydrocholesterol + NADH(2-) + H+ -> cholesterol + NAD(1-) in the cytosol. Cholesterol:NAD+ delta7-oxidoreductase (1.3.1.21), encoded by FGSG_03443.
- acyl-CoA + cholesterol + 2 H+ <-> coenzyme A(4-) + cholesterol ester in the cytosol. Acyl-CoA:cholesterol O-acyltransferase (2.3.1.26), encoded by FGSG_09863 or FGSG_02016.

Genes: FGSG_06215, XP_011318434.1, FGSG_03443, FGSG_09265, XP_011323031.1, FGSG_09863, FGSG_02016, FGSG_07555, FGSG_03219, FGSG_13242, FGSG_05950